One subsystem of Lactobacillus rhamnosus strain Lrh4 (Tjmoutinho/Lactobacillus), a genome-scale metabolic model of Lacticaseibacillus rhamnosus: 15 reactions and 23 genes.
The model file names no subsystems; reactions are grouped by the subsystem or pathway that their identifiers have in BiGG, VMH, KEGG or MetaCyc, so a group may be only a fragment of its pathway.

reaction | equation | compartment | EC | gene rule | PMID
UDPglucose 4-epimerase | UDP-glucose <-> UDP-galactose | cytosol | 5.1.3.2 | 47715_._155_._peg_._2854 or 47715_._155_._peg_._865 | -
UTP:alpha-D-galactose-1-phosphate uridylyltransferase | UTP + D-Galactose 1-phosphate <-> PPi + UDP-galactose | cytosol | 2.7.7.10 | 47715_._155_._peg_._2855 | -
a-galactosidase (stachyose) | H2O + Stachyose -> Galactose + Melitose | cytosol | 3.2.1.22 | 47715_._155_._peg_._1305 or 47715_._155_._peg_._1962 or 47715_._155_._peg_._2679 or 47715_._155_._peg_._310 | -
melibiose galactohydrolase | H2O + Melibiose <-> D-Glucose + Galactose | cytosol | 3.2.1.22 | 47715_._155_._peg_._1305 or 47715_._155_._peg_._1962 or 47715_._155_._peg_._2679 or 47715_._155_._peg_._310 | -
ATP:D-galactose 1-phosphotransferase | ATP + Galactose <-> ADP + H+ + D-Galactose 1-phosphate | cytosol | 2.7.1.6 | 47715_._155_._peg_._2853 | -
Raffinose galactohydrolase | H2O + Melitose -> Sucrose + Galactose | cytosol | 3.2.1.22 | 47715_._155_._peg_._1305 or 47715_._155_._peg_._1962 or 47715_._155_._peg_._2679 or 47715_._155_._peg_._310 | -
sucrose glucohydrolase | H2O + Sucrose -> D-Glucose + D-Fructose | cytosol | 3.2.1.10, 3.2.1.20, 3.2.1.48 | 47715_._155_._peg_._1395 or (47715_._155_._peg_._1368 or 47715_._155_._peg_._1460 or 47715_._155_._peg_._1548) | -
Lactose 6-phosphate 6-phosphogalactohydrolase | H2O + Lactose-6-phosphate -> beta-D-Glucose + 6-Phospho-D-galactose | cytosol | 3.2.1.85 | 47715_._155_._peg_._1734 or 47715_._155_._peg_._2851 | -
D-Galactose 6-phosphate ketol-isomerase | 6-Phospho-D-galactose <-> D-Tagatose 6-phosphate | cytosol | 5.3.1.26 | 47715_._155_._peg_._2869 or 47715_._155_._peg_._2868 | -
UTP:D-Tagatose 6-phosphate 1-phosphotransferase | UTP + D-Tagatose 6-phosphate <-> UDP + H+ + D-Tagatose 1,6-biphosphate | cytosol | 2.7.1.11 | 47715_._155_._peg_._497 | -
CTP:D-Tagatose 6-phosphate 1-phosphotransferase | CTP + D-Tagatose 6-phosphate <-> H+ + CDP + D-Tagatose 1,6-biphosphate | cytosol | 2.7.1.11 | 47715_._155_._peg_._497 | -
ATP:D-tagatose-6-phosphate 1-phosphotransferase | ATP + D-Tagatose 6-phosphate <-> ADP + H+ + D-Tagatose 1,6-biphosphate | cytosol | 2.7.1.11, 2.7.1.144, 2.7.1.56 | ((47715_._155_._peg_._1362 or 47715_._155_._peg_._2866) and 47715_._155_._peg_._1489) or 47715_._155_._peg_._1474 or 47715_._155_._peg_._497 or 47715_._155_._peg_._2853 | -
ITP:D-Tagatose 6-phosphate 1-phosphotransferase | ITP + D-Tagatose 6-phosphate <-> H+ + IDP + D-Tagatose 1,6-biphosphate | cytosol | 2.7.1.11 | 47715_._155_._peg_._497 | -
D-tagatose 1,6-bisphosphate D-glyceraldehyde-3-phosphate-lyase (glycerone-phosphate-forming) | D-Tagatose 1,6-biphosphate <-> Glycerone-phosphate + Glyceraldehyde3-phosphate | cytosol | 4.1.2.40 | 47715_._155_._peg_._2351 or 47715_._155_._peg_._2867 | -
rxn03838 | H2O + Manninotriose -> Galactose + Melibiose | cytosol | 3.2.1.22 | 47715_._155_._peg_._1305 or 47715_._155_._peg_._1962 or 47715_._155_._peg_._2679 or 47715_._155_._peg_._310 | -

Subsystem: Galactose metabolism